One subsystem of AGORA 1.03 Enterobacter hormaechei YT3, a genome-scale metabolic model of Enterobacter hormaechei YT3: 9 reactions and 8 genes.

1. Ferrochelatase, Cytosol
   Fe2+ + Protoporphyrin -> 2 H+ + Protoheme  (cytosol)
   Genes: g.31510.CDS.447

2. Heme O synthase, EC 2.5.1.-
   Farnesyl diphosphate + H2O + Protoheme -> Heme O + Diphosphate  (cytosol)
   Genes: g.31510.CDS.806

3. glutamate-1-semialdehyde aminotransferase, EC 5.4.3.8
   L-Glutamate 1-semialdehyde <-> 5-Amino-4-oxopentanoate  (cytosol)
   Genes: g.31510.CDS.592

4. Porphobilinogen Synthase, EC 4.2.1.24
   2 5-Amino-4-oxopentanoate -> 2 H2O + H+ + Porphobilinogen  (cytosol)
   Genes: g.31510.CDS.513

5. Hydroxymethylbilane Synthase, EC 2.5.1.61, 4.3.1.8
   H2O + 4 Porphobilinogen -> Hydroxymethylbilane + 4 Ammonium  (cytosol)
   Genes: g.31510.CDS.1113

6. Uroporphyrinogen-Iii Synthase, EC 4.2.1.75
   Hydroxymethylbilane -> H2O + Uroporphyrinogen III  (cytosol)
   Genes: g.31510.CDS.981

7. Uroporphyrinogen Decarboxylase (Uroporphyrinogen Iii), EC 4.1.1.37
   4 H+ + Uroporphyrinogen III -> 4 CO2 + Coproporphyrinogen III  (cytosol)
   Genes: g.31510.CDS.1194

8. Coproporphyrinogen Oxidase (O2 Required), EC 1.3.3.3
   Coproporphyrinogen III + 2 H+ + O2 -> 2 CO2 + 2 H2O + Protoporphyrinogen IX  (cytosol)
   Genes: g.31510.CDS.1382

9. uroporphyrinogen decarboxylase (uroporphyrinogen I)
   UroporphyrinogenI + 4 H+ -> 4 CO2 + Coproporphyrinogen I  (cytosol)
   Genes: g.31510.CDS.1194

Genes: g.31510.CDS.1382, g.31510.CDS.447, g.31510.CDS.592, g.31510.CDS.806, g.31510.CDS.1113, g.31510.CDS.513, g.31510.CDS.981, g.31510.CDS.1194

Subsystem: Heme synthesis